Alanine, aspartate and glutamate metabolism in Saccharomyces cerevisiae S288C
Subsystem of Model Exported from COBRA Toolbox (hongzhonglu/yeast_GEM_multi_omics_analysis), a genome-scale metabolic model of Saccharomyces cerevisiae S288C. It holds 15 reactions and 17 genes.

- 2-oxoglutarate + L-aspartate <-> L-glutamate + oxaloacetate in the cytoplasm. aspartate transaminase, encoded by AAT2 [YLR027C].
- 2-oxoglutarate + L-alanine <-> L-glutamate + pyruvate in the cytoplasm. L-alanine transaminase, encoded by ALT1 [YLR089C].
- Threo-3-hydroxy-L-aspartate <-> ammonium + oxaloacetate in the cytoplasm. threo-3-hydroxy-L-aspartate ammonia-lyase, encoded by SRY1 [YKL218C]. added after new annotation (PR #142)
- 2-oxoglutarate + L-aspartate <-> L-glutamate + oxaloacetate in the cytoplasm. aspartate transaminase, encoded by AAT2 [YLR027C].
- H+ + L-glutamate -> CO2 + gamma-aminobutyrate in the cytoplasm. glutamate decarboxylase, encoded by GAD1 [YMR250W].
- 2-oxoglutarate + gamma-aminobutyrate -> L-glutamate + succinic semialdehyde in the cytoplasm. 4-aminobutyrate transaminase, encoded by UGA1 [YGR019W].
- H2O + L-glutamate + NAD -> 2-oxoglutarate + ammonium + H+ + NADH in the cytoplasm. glutamate dehydrogenase (NAD), encoded by GDH2 [YDL215C].
- 2-oxoglutarate + ammonium + H+ + NADPH -> H2O + L-glutamate + NADP(+) in the cytoplasm. glutamate dehydrogenase (NADP), encoded by GDH3 [YAL062W] or GDH1 [YOR375C].
- ammonium + ATP + L-glutamate -> ADP + H+ + L-glutamine + phosphate in the cytoplasm. glutamine synthetase, encoded by GLN1 [YPR035W].
- ATP + H2O + L-aspartate + L-glutamine -> AMP + diphosphate + H+ + L-asparagine + L-glutamate in the cytoplasm. asparagine synthase (glutamine-hydrolysing), encoded by ASN2 [YGR124W] or ASN1 [YPR145W].
- 2-oxoglutarate + L-alanine <-> L-glutamate + pyruvate in the cytoplasm. L-Alanine:2-oxoglutarate aminotransferase, encoded by ALT2 [YDR111C]. added after new annotation (PR #142)
- 2-oxoglutarate + H+ + L-glutamine + NADH -> 2 L-glutamate + NAD in the cytoplasm. glutamate synthase (NADH2), encoded by GLT1 [YDL171C].
- D-fructose 6-phosphate + L-glutamine -> alpha-D-glucosamine 6-phosphate + L-glutamate in the cytoplasm. glutamine-fructose-6-phosphate transaminase, encoded by YMR084W or GFA1 [YKL104C]. alternative MetaNetX ID MNXR124393 (PR #220)
- H2O + NADP(+) + succinic semialdehyde -> 2 H+ + NADPH + succinate in the cytoplasm. succinate-semialdehyde dehydrogenase (NADP), encoded by UGA2 [YBR006W].
- H2O + 2-Oxoglutaramate <-> 2-oxoglutarate + ammonium in the cytoplasm. Monoamide of a dicarboxylic acid amidohydrolase, encoded by NIT3 [YLR351C]. added after new annotation (PR #142)